16bestgem Ectocarpus sp6 SP: Entner-Doudoroff pathway II (non-phosphorylative)
Organism: Ectocarpus
3 reactions and 16 genes.

1. 2-Phospho-D-glycerate hydro-lyase (2PGADEHYDRAT-RXN)
   2-phospho-D-glycerate <-> phosphoenolpyruvate + H2O  (cytosol)
   Genes: (Ecto_sp6_S_contig237_7324_1 and Ecto_sp6_S_contig157_4334_1) or (Ecto_sp6_S_contig13_2699_1) or (Ecto_sp6_S_contig3_9117_1) or (Ecto_sp6_S_contig63_15166_1)

2. ATP:pyruvate O2-phosphotransferase (PEPDEPHOS-RXN)
   H+ + phosphoenolpyruvate + ADP -> pyruvate + ATP  (cytosol)
   Genes: (Ecto_sp6_S_contig33_9892_1) or (Ecto_sp6_S_contig13_2702_1) or (Ecto_sp6_S_contig22_6929_1) or (Ecto_sp6_S_contig12_2033_1) or (Ecto_sp6_S_contig14_3587_1)

3. D-Glucono-1,5-lactone lactonohydrolase (GLUCONOLACT-RXN)
   D-glucono-1,5-lactone + H2O -> H+ + D-gluconate  (cytosol)
   Genes: (Ecto_sp6_S_contig17_4833_1) or (Ecto_sp6_S_contig3_8954_1) or (Ecto_sp6_S_contig63_15210_1) or (Ecto_sp6_S_contig86_17732_1) or (Ecto_sp6_S_contig37_10792_1 and Ecto_sp6_S_contig213_6692_1)